One subsystem of ELEG2014-04.16 (ImNotaGit/MTA), a genome-scale metabolic model of an organism or community that the file does not name: 9 reactions and 3 genes.

- H2O + sn-glycerol-3-phosphate ⇌ glycerol + phosphate in the cytosol. Glycerol-1-phosphatase (EC 3.1.3.21), no gene assigned. Synonyms: none
citations:
- 2 H+ + NADH + D-glycerate → H2O + D-glyceraldehyde + NAD+ in the mitochondrion. RXN909 108 m (EC 1.2.1.3), encoded by alh-9. Synonyms: none
proteins: F01F1.6
citations:
- H2O + a triacylglycerol → H+ + a carboxylate + a diacylglycerol in the cytosol. triacylglycerol lipase (EC 3.1.1.3), no gene assigned. Synonyms: lipase (ambiguous), butyrinase, tributyrinase, Tween hydrolase, steapsin, triacetinase, tributyrin esterase, Tweenase, amno ,N,-AP, Takedo 1969-4-9, Meito MY 30, Tweenesterase, GA 56, capalase L, triglyceride hydrolase, triolein hydrolase, tween-hydrolyzing esterase, amano CE, cacordase, triglyceridase, triacylglycerol ester hydrolase, amano P, amano AP, PPL, glycerol-ester hydrolase, GEH, meito Sangyo OF lipase, hepatic lipase, lipazin, post-heparin plasma protamine-resistant lipase, salt-resistant post-heparin lipase, heparin releasable hepatic lipase, amano CES, amano B, tributyra
- H2O + a diacylglycerol → a 2-monoacylglycerol + a fatty acid in the cytosol. RXN 1602 c (EC 3.1.1.-), no gene assigned. Synonyms: none
citations:
- a 2-monoacylglycerol → a 1-monoacylglycerol in the cytosol. RXN 1603 c, no gene assigned. Synonyms: none
Spontaneous reaction
citations:
- H2O + a 1-monoacylglycerol → glycerol + H+ + a fatty acid in the cytosol. acylglycerol lipase (EC 3.1.1.23), no gene assigned. Synonyms: monoacylglycerol lipase, monoacylglycerolipase, monoglyceride lipase, monoglyceride hydrolase, fatty acyl monoester lipase, monoacylglycerol hydrolase, monoglyceridyllipase, monoglyceridase
citations:
- ATP + D-glycerate → 2 H+ + ADP + 3-phospho-D-glycerate in the mitochondrion. ATP:(R)-glycerate 3-phosphotransferase (EC 2.7.1.31), encoded by C13B9.2. Synonyms: none
proteins: C13B9.2
citations:
- D-glyceraldehyde + H+ + NADH → glycerol + NAD+ in the cytosol. Glycerol:NAD+ oxidoreductase (EC 1.1.1.21), encoded by Y39G8B.1. Synonyms: none
proteins: MONOMER909-3259
citations:
- ATP + D-glycerate → 2 H+ + ADP + 3-phospho-D-glycerate in the cytosol. ATP:(R)-glycerate 3-phosphotransferase (EC 2.7.1.31), encoded by C13B9.2. Synonyms: none
proteins: C13B9.2
citations:

Subsystem: glycerolipid metabolism